Pathway: Sulfur cycle - Serratia nematodiphila
KEGG pathway snem01320
Organism: Serratia nematodiphila (Prokaryotes > Bacteria > Enterobacteria > Serratia)
The steps and any description are KEGG's general ones. This genome's genes are matched to them by orthology.
Class: Pathway map

Assimilatory sulfate reduction, sulfate => H2S (module M00176, complete in this genome)
1. Sulfate => Adenylyl sulfate. ATP + Sulfate <=> Diphosphate + Adenylyl sulfate (R00529, EC 2.7.7.4). Catalysed by sulfate adenylyltransferase subunit 1: cysN (NLX84_03735); sulfate adenylyltransferase subunit 2: cysD (NLX84_03730).
2. Adenylyl sulfate => 3'-Phosphoadenylyl sulfate. ATP + Adenylyl sulfate <=> ADP + 3'-Phosphoadenylyl sulfate (R00509, EC 2.7.1.25). Catalysed by adenylylsulfate kinase: cysC (NLX84_03740).
3. 3'-Phosphoadenylyl sulfate => Sulfite. Thioredoxin + 3'-Phosphoadenylyl sulfate <=> Thioredoxin disulfide + Sulfite + Adenosine 3',5'-bisphosphate (R02021, EC 1.8.4.8). Catalysed by phosphoadenosine phosphosulfate reductase: NLX84_03715.
4. Sulfite => Hydrogen sulfide. Hydrogen sulfide + 3 NADP+ + 3 H2O <=> Sulfite + 3 NADPH + 3 H+ (R00858, EC 1.8.1.2). Catalysed by sulfite reductase (NADPH) flavoprotein alpha-component: cysJ (NLX84_03705); sulfite reductase (NADPH) hemoprotein beta-component: cysI (NLX84_03710).

Further reactions
* Hydrogen sulfide => L-Cysteine. O-Acetyl-L-serine + Hydrogen sulfide <=> L-Cysteine + Acetate (R00897, EC 2.5.1.47). Catalysed by cysteine synthase: cysK (NLX84_17900).
* Links Tetrathionate and Thiosulfate. Tetrathionate + 2 e- <=> 2 Thiosulfate (R10150). Catalysed by tetrathionate reductase subunit A: ttrA (NLX84_16750); tetrathionate reductase subunit B: ttrB (NLX84_16760); tetrathionate reductase subunit C: ttrC (NLX84_16755).

Modules complete in this genome
* Cysteine biosynthesis, serine => cysteine (M00021)
* Assimilatory sulfate reduction, sulfate => H2S (M00176)
